L-rhamnose degradation I in an organism or community that the file does not name
Subsystem of output_orthofinder_from_ec042 (PaulineGHG/aucomana), a genome-scale metabolic model of an organism or community that the file does not name. It holds 3 reactions and 3 genes.

1. L-rhamnose isomerase (RHAMNISOM-RXN)
   β-L-rhamnopyranose ⇌ keto-L-rhamnulose  (cytosol)
   Genes: SF3980

2. rhamnulokinase (RHAMNULOKIN-RXN)
   L-rhamnulofuranose + ATP → H+ + L-rhamnulose 1-phosphate + ADP  (cytosol)
   Genes: SF3981

3. rhamnulose-1-phosphate aldolase (RHAMNULPALDOL-RXN)
   L-rhamnulose 1-phosphate ⇌ (S)-lactaldehyde + glycerone phosphate  (cytosol)
   Genes: SF3979

Genes: SF3980, SF3981, SF3979